Pathway: Flagellar assembly - Aquimarina sp. AD1
KEGG pathway aqa02040
Organism: Aquimarina sp. AD1 (Prokaryotes > Bacteria > Bacteroidota > Aquimarina)
Projected from a reference pathway through KEGG orthologs, so not all of it need apply to this organism.
Class: Cellular Processes > Cell motility

## Genes
  D1815_21645: sigma-70 family RNA polymerase sigma factor [K03086]
  rpoN (D1815_19120): RNA polymerase sigma-54 factor [K03092]
